# Triacylglycerol metabolism TG(14:0/16:0/20:0) (PW007779)

Organism: Saccharomyces cerevisiae S288C
Source: YMDB

## Reactions of these enzymes among the pathway's metabolites
1. DG(14:0/20:0/0:0) + Cytidine triphosphate => PA(14:0/16:0) + Hydrogen Ion + CDP; enzyme: CTP-dependent diacylglycerol kinase 1 (DGK1)
2. PA(14:0/16:0) + Water => DG(14:0/20:0/0:0) + Phosphate; enzyme: Phosphatidic acid phosphohydrolase 1 (PAH1)
3. DG(14:0/20:0/0:0) + water => hydron + Palmitic acid + MG(16:0/0:0/0:0); enzyme: Lipase 3 (TGL3)
4. MG(16:0/0:0/0:0) + water => Palmitic acid + hydron + Glycerol; enzyme: Monoglyceride lipase (YJU3)

## Proteins
Diacylglycerol O-acyltransferase 1 (DGA1, YOR245C, Q08650); Probable 1-acyl-sn-glycerol-3-phosphate acyltransferase (SLC1, YDL052C, P33333); Glycerol-3-phosphate O-acyltransferase 1 (GPT1, YBL011W, P32784); Glycerol-3-phosphate O-acyltransferase 2 (GPT2, YKR067W, P36148); Lysophospholipid acyltransferase (ALE1, YOR175C, Q08548); CTP-dependent diacylglycerol kinase 1 (DGK1, YOR311C, Q12382); Sterol esterase TGL1 (TGL1, YKL140W, P34163); Lipase 2 (TGL2, YDR058C, P54857); Lipase 3 (TGL3, YMR313C, P40308); Lipase 5 (TGL5, YOR081C, Q12043); Lipase 4 (TGL4, YKR089C, P36165); Monoglyceride lipase (YJU3, YKL094W, P28321); Phosphatidic acid phosphohydrolase 1 (PAH1, YMR165C, P32567); Lysophosphatidic acid:oleoyl-CoA acyltransferase 1 (LOA1, YPR139C, Q06508)

## Metabolites
Coenzyme A; CDP; Palmitic acid; Glycerol 3-phosphate; Cytidine triphosphate; Glycerol; cerotic acid; hydron; water; phosphate; PA(16:0/16:1(9Z)); DG(14:0/20:0/0:0); LPA(14:0/0:0); MG(16:0/0:0/0:0); PA(14:0/16:0); TG(14:0/16:0/20:0)